AGORA2 Streptococcus sanguinis SK115: Urea cycle
Organism: Streptococcus sanguinis SK115
8 reactions and 7 genes.

reaction | equation | compartment | EC | gene rule | PMID
N-acetylglutamate synthase | Acetyl-CoA + L-glutamate -> N-acetyl-L-glutamate(2-) + CoA + H+ | cytosol | 2.3.1.1 | 888810.3.1026_19_1.peg or 888810.3.1026_19_1.peg | -
Acetylornithine deacetylase, reversible | N(2)-acetyl-L-ornithine + H2O <-> Acetate + Ornithine | cytosol | 3.5.1.14, 3.5.1.16 | 888810.3.1024_8.peg | -
Glycine Amidinotransferase, Cytosolic | L-arginine + Glycine <-> guanidinoacetic acid + Ornithine | cytosol | 2.1.4.1 | HMPREF9382_RS03865 | -
ornithine carbamoyltransferase | Carbamoyl phosphate + Ornithine <-> L-citrulline + H+ + phosphate | cytosol | 2.1.3.3 | 888810.3.1051_21.peg | -
Ornithine Decarboxylase | H+ + Ornithine -> CO2 + Putrescine | cytosol | 4.1.1.17 | HMPREF9382_RS10805 or WP_002905876.1 | -
Spermidine Synthase | S-Adenosylmethioninamine + Putrescine -> 5-Methylthioadenosine + H+ + Spermidine | cytosol | 2.5.1.16 | - | -
N-acetyl-g-glutamyl-phosphate reductase | 2-acetamido-5-oxopentanoate + NADP+ + phosphate <-> N-acetyl-L-gamma-glutamyl phosphate(3-) + H+ + NADPH | cytosol | 1.2.1.38 | 888810.3.1025_5.peg | -
L-Glutamate 5-Semialdehyde Dehydratase (Spontaneous) | L-Glutamate 5-semialdehyde -> 1-Pyrroline-5-carboxylate + H2O + H+ | cytosol | - | - | -